One subsystem of Nostoc-punctiforme (paromita98/RECONSTRUCTION-OF-GENOME-SCALE-METABOLIC-MODEL), a genome-scale metabolic model of Nostoc punctiforme: 10 reactions and 1 gene.

1. catechol:oxygen oxidoreductase, EC 1.14.18.1, 1.14.17.2
   O2 + 2 Catechol => 2 H2O + 2 1,2-Benzoquinone  (cytosol)

2. L-Tryptophan:2-oxoglutarate aminotransferase, EC 2.6.1.1, 2.6.1.57, 2.6.1.27
   2-Oxoglutarate + L-Tryptophan <=> L-Glutamate + Indolepyruvate  (cytosol)
   Genes: NC_010628_1_241149_239992

3. 5-Hydroxy-L-tryptophan:2-oxoglutarate aminotransferase, EC 2.6.1.1, 2.6.1.57, 2.6.1.27
   2-Oxoglutarate + 5-Hydroxy-L-tryptophan <=> L-Glutamate + 5-Hydroxyindolepyruvate  (cytosol)
   Genes: NC_010628_1_241149_239992

4. L-tyrosine carboxy-lyase (tyramine-forming), EC 4.1.1.28, 4.1.1.25
   H+ + L-Tyrosine => CO2 + Tyramine  (cytosol)

5. Monophenol,L-dopa:oxygen oxidoreductase, EC 1.14.18.1, 1.14.17.2
   H+ + O2 + NADH + Tyramine => H2O + NAD + Dopamine  (cytosol)

6. L-Tyrosine,L-dopa:oxygen oxidoreductase, EC 1.14.18.1, 1.14.17.2
   O2 + L-Tyrosine => H2O + Dopaquinone  (cytosol)

7. 3,4-Dihydroxy-L-phenylalanine carboxy-lyase, EC 4.1.1.28, 4.1.1.25
   H+ + L-Dopa => CO2 + Dopamine  (cytosol)

8. Hydroquinone:oxygen oxidoreductase, EC 1.14.18.1, 1.14.17.2
   O2 + 2 Quinol => 2 H2O + 2 Chinone  (cytosol)

9. 5,6-Dihydroxyindole:oxygen oxidoreductase, EC 1.14.18.1, 1.14.17.2
   O2 + 2 DHI => 2 H2O + 2 Indole-5,6-quinone  (cytosol)

10. 4-Coumarate:oxygen oxidoreductase, EC 1.14.18.1, 1.14.17.2
   O2 + 4-Coumarate => H2O + Caffeoquinone  (cytosol)

Subsystem: (S)-reticuline biosynthesis I